Tyrosine, Tryptophan, and Phenylalanine Metabolism in Escherichia coli (genome 562.50211)
Subsystem of BiGGr 562_50211, a genome-scale metabolic model of Escherichia coli (genome 562.50211). It holds 24 reactions and 24 genes.
The model file names no subsystems; reactions are grouped by the subsystem or pathway that their identifiers have in BiGG, VMH, KEGG or MetaCyc, so a group may be only a fragment of its pathway.

- D-erythrose 4-phosphate(2-) + water + phosphonatoenolpyruvate -> 7-phospho-2-dehydro-3-deoxy-D-arabino-heptonate + hydrogenphosphate in the cytosol. 3-deoxy-D-arabino-heptulosonate 7-phosphate synthetase (EC 2.5.1.54), encoded by EGPMNBGA_00035 or EGPMNBGA_01977 or EGPMNBGA_01004.
- 7-phospho-2-dehydro-3-deoxy-D-arabino-heptonate -> 3-dehydroquinate + hydrogenphosphate in the cytosol. 3-dehydroquinate synthase (EC 4.2.3.4), encoded by EGPMNBGA_03871.
- 3-dehydroquinate -> 3-dehydroshikimate + water in the cytosol. 3-dehydroquinate dehydratase, irreversible (EC 4.2.1.10), encoded by EGPMNBGA_01015.
- 3-dehydroshikimate + hydron + NADPH(4-) <-> NADP(3-) + shikimate in the cytosol. shikimate dehydrogenase (EC 1.1.1.25, 1.1.1.282), encoded by EGPMNBGA_03974 or EGPMNBGA_01016.
- NADP(3-) + (-)-quinic acid -> 3-dehydroquinate + 2 hydron + NADPH(4-) in the cytosol. Quinate dehydrogenase (NADP), encoded by EGPMNBGA_01016.
- 1-(2-carboxylatophenylamino)-1-deoxy-D-ribulose 5-phosphate(3-) + hydron -> (1S,2R)-1-C-(indol-3-yl)glycerol 3-phosphate(2-) + carbon dioxide + water in the cytosol. indole-3-glycerol-phosphate synthase (EC 4.1.1.48), encoded by EGPMNBGA_01420.
- (1S,2R)-1-C-(indol-3-yl)glycerol 3-phosphate(2-) -> glyceraldehyde 3-phosphate(2-) + 3H-indole in the cytosol. tryptophan synthase (indoleglycerol phosphate) (EC 4.1.2.8, 4.2.1.20), encoded by EGPMNBGA_01422 and EGPMNBGA_01421.
- water + L-tryptophan zwitterion <-> 3H-indole + ammonium + pyruvate in the cytosol. Tryptophanase (L-tryptophan) (EC 4.1.99.1), encoded by EGPMNBGA_03525.
- 3H-indole + L-serine -> water + L-tryptophan zwitterion in the cytosol. tryptophan synthase (indole) (EC 4.2.1.122, 4.2.1.20), encoded by EGPMNBGA_01422 and EGPMNBGA_01421.
- (1S,2R)-1-C-(indol-3-yl)glycerol 3-phosphate(2-) + L-serine -> glyceraldehyde 3-phosphate(2-) + water + L-tryptophan zwitterion in the cytosol. tryptophan synthase (indoleglycerol phosphate) (EC 4.2.1.20), encoded by EGPMNBGA_01422 and EGPMNBGA_01421.
- hydron + prephenate(2-) -> carbon dioxide + water + keto-phenylpyruvate in the cytosol. prephenate dehydratase (EC 4.2.1.51, 4.2.1.91), encoded by EGPMNBGA_00037.
- 2-oxoglutarate(2-) + L-phenylalanine zwitterion <-> L-glutamate(1-) + keto-phenylpyruvate in the cytosol. phenylalanine transaminase (EC 2.6.1.1, 2.6.1.5, 2.6.1.57), encoded by EGPMNBGA_03114 or EGPMNBGA_01719 or EGPMNBGA_03463.
- 2-oxoglutarate(2-) + L-tyrosine <-> 3-(4-hydroxyphenyl)pyruvate + L-glutamate(1-) in the cytosol. tyrosine transaminase (EC 2.6.1.1, 2.6.1.5, 2.6.1.57), encoded by EGPMNBGA_03114 or EGPMNBGA_01719 or EGPMNBGA_03463.
- ATP(4-) + shikimate -> ADP(3-) + hydron + 3-phosphonatoshikimate(3-) in the cytosol. shikimate kinase (EC 2.7.1.71), encoded by EGPMNBGA_03870 or EGPMNBGA_02307.
- phosphonatoenolpyruvate + 3-phosphonatoshikimate(3-) <-> 5-O-(1-carboxylatovinyl)-3-phosphonatoshikimate + hydrogenphosphate in the cytosol. 3-phosphoshikimate 1-carboxyvinyltransferase (EC 2.5.1.19), encoded by EGPMNBGA_01740.
- 5-O-(1-carboxylatovinyl)-3-phosphonatoshikimate -> chorismate(2-) + hydrogenphosphate in the cytosol. chorismate synthase (EC 4.2.3.5), encoded by EGPMNBGA_00278.
- chorismate(2-) + L-glutamine -> anthranilate + L-glutamate(1-) + hydron + pyruvate in the cytosol. anthranilate synthase (EC 4.1.3.27), encoded by EGPMNBGA_01419 and EGPMNBGA_01418.
- anthranilate + 5-O-phosphonato-alpha-D-ribofuranosyl diphosphate(5-) -> diphosphate(3-) + N-(5-phosphonato-beta-D-ribosyl)anthranilate in the cytosol. anthranilate phosphoribosyltransferase (EC 2.4.2.18), encoded by EGPMNBGA_01419.
- N-(5-phosphonato-beta-D-ribosyl)anthranilate -> 1-(2-carboxylatophenylamino)-1-deoxy-D-ribulose 5-phosphate(3-) in the cytosol. phosphoribosylanthranilate isomerase (irreversible) (EC 5.3.1.24), encoded by EGPMNBGA_01420.
- acetyl-CoA(4-) + anthranilate -> N-acetylanthranilate + coenzyme A(4-) in the cytosol. acetyl-CoA:anthranilate acetyltransferase, encoded by EGPMNBGA_01257.
- chorismate(2-) -> prephenate(2-) in the cytosol. chorismate mutase (EC 5.4.99.5), encoded by EGPMNBGA_00037 or EGPMNBGA_00036.
- NAD(1-) + prephenate(2-) -> 3-(4-hydroxyphenyl)pyruvate + carbon dioxide + NADH(2-) in the cytosol. prephenate dehydrogenase (EC 1.3.1.12), encoded by EGPMNBGA_00036.
- water + O(4)-phosphonatotyrosine(2-) -> hydrogenphosphate + L-tyrosine in the periplasm. phospho-L-tyrosine phosphatase (periplasmic), encoded by EGPMNBGA_03112.
- NAD(1-) + (-)-quinic acid -> 3-dehydroquinate + 2 hydron + NADH(2-) in the cytosol. Quinate dehydrogenase (EC 1.1.1.24, 1.1.1.282), encoded by EGPMNBGA_01016.